Histidine metabolism in Sinorhizobium meliloti GR4
Subsystem of Path2Models BMID000000142118, a genome-scale metabolic model of Sinorhizobium meliloti GR4. It holds 14 reactions and 19 genes.
The model assigns no subsystems; reactions are grouped by the KEGG pathway of their KEGG reaction, so a group may be only a fragment of its pathway. Arrows are two-way because the pipeline did not curate directions.

reaction | equation | compartment | EC | gene rule | PMID
MNXR55662_i: 4-imidazolone-5-propanoate amidohydrolase | H(+) + H2O + 4-Imidazolone-5-propanoate <=> H(+) + N-formimidoyl-L-glutamate(1-) | intracellular | 3.5.2.7 | C770_RS29440 | -
MNXR33152_i: N-Formimino-L-glutamate formiminohydrolase | H2O + N-formimidoyl-L-glutamate(1-) <=> formamide + L-glutamate | intracellular | 3.5.3.8 | C770_RS29450 | -
MNXR31722_i: 5-Amino-2-oxopentanoate:2-oxoglutarate aminotransferase | 3-(imidazol-4-yl)-2-oxopropyl phosphate(2-) + L-glutamate <=> L-histidinol phosphate(1-) + 2-oxoglutarate | intracellular | 2.6.1.9 | C770_GR4Chr1056 or C770_GR4Chr2774 or C770_GR4Chr3363 or C770_RS19865 | -
MNXR31741_i: R04558 | H(+) + D-erythro-1-(imidazol-4-yl)glycerol 3-phosphate(2-) + 5-amino-1-(5-phospho-D-ribosyl)imidazole-4-carboxamide(2-) + L-glutamate <=> 5-[(5-phospho-1-deoxy-D-ribulos-1-ylimino)methylamino]-1-(5-phospho-D-ribosyl)imidazole-4-carboxamide + L-glutamine zwitterion | intracellular | 2.4.2.-, 4.1.3.- | C770_GR4Chr0051 or C770_GR4Chr0053 | -
MNXR4439_i: N-(5'-Phospho-D-ribosylformimino)-5-amino-1- (5''-phospho-D-ribosyl)-4-imidazolecarboxamide ketol-isomerase | 1-(5-phospho-D-ribosyl)-5-[(5-phospho-D-ribosylamino)methylideneamino]imidazole-4-carboxamide(4-) <=> 5-[(5-phospho-1-deoxy-D-ribulos-1-ylimino)methylamino]-1-(5-phospho-D-ribosyl)imidazole-4-carboxamide | intracellular | 5.3.1.16 | C770_GR4Chr0052 | -
MNXR32839_i: 5-Formiminotetrahydrofolate:L-glutamate N-formiminotransferase | L-glutamate + 5-formimidoyltetrahydrofolate(2-) <=> N-formimidoyl-L-glutamate(1-) + (6S)-5,6,7,8-tetrahydrofolate | intracellular | 2.1.2.5, 4.3.1.4 | C770_RS29450 | -
MNXR56038_i: 4,5-Dihydro-4-oxo-5-imidazolepropanoate hydro-lyase | H(+) + 4-Imidazolone-5-propanoate <=> H(+) + H2O + trans-urocanate | intracellular | 4.2.1.49 | C770_RS29455 | -
MNXR2963_i: L-histidine ammonia-lyase (urocanate-forming) | NH4(+) + trans-urocanate <=> L-histidine zwitterion | intracellular | 4.3.1.3 | C770_GR4Chr2814 or C770_RS29445 | -
MNXR59227_i: L-histidinal:NAD+ oxidoreductase | H2O + L-histidinal + NAD(+) <=> 2 H(+) + NADH(2-) + L-histidine zwitterion | intracellular | 1.1.1.23 | C770_GR4Chr0597 or C770_RS19895 | -
MNXR58251_i: L-Histidinol:NAD+ oxidoreductase | H(+) + NADH(2-) + L-histidinal <=> L-histidinol(1+) + NAD(+) | intracellular | 1.1.1.23 | C770_GR4Chr0597 or C770_RS19895 | -
MNXR55088_i: 1-(5-phospho-D-ribosyl)-ATP:diphosphate phospho-alpha-D-ribosyl-transferase | ATP + 5-phosphoribosyl diphosphate <=> diphosphate(3-) + 1-(5-phospho-D-ribosyl)-ATP | intracellular | 2.4.2.17 | C770_GR4Chr0785 or C770_GR4Chr0786 | -
MNXR4426_i: Phosphoribosyl-ATP pyrophosphohydrolase | H(+) + diphosphate(3-) + 1-(5-phosphoribosyl)-5'-AMP <=> 1-(5-phospho-D-ribosyl)-ATP + H2O | intracellular | 3.6.1.31 | C770_GR4Chr0050 | -
MNXR3090_i: D-erythro-1-(Imidazol-4-yl)glycerol 3-phosphate hydro-lyase | 3-(imidazol-4-yl)-2-oxopropyl phosphate(2-) + H2O <=> D-erythro-1-(imidazol-4-yl)glycerol 3-phosphate(2-) | intracellular | 4.2.1.19 | C770_GR4Chr0055 | -
MNXR4424_i: 1-(5-phospho-D-ribosyl)-AMP 1,6-hydrolase | 1-(5-phospho-D-ribosyl)-5-[(5-phospho-D-ribosylamino)methylideneamino]imidazole-4-carboxamide(4-) <=> 1-(5-phosphoribosyl)-5'-AMP + H2O | intracellular | 3.5.4.19 | C770_GR4Chr1439 | -

Genes: C770_RS29450, C770_RS29440, C770_RS29455, C770_GR4Chr2814, C770_RS29445, C770_GR4Chr0785, C770_GR4Chr0786, C770_GR4Chr0597, C770_RS19895, C770_GR4Chr1056, C770_GR4Chr2774, C770_GR4Chr3363, C770_RS19865, C770_GR4Chr0055, C770_GR4Chr0052, C770_GR4Chr1439, C770_GR4Chr0050, C770_GR4Chr0051, C770_GR4Chr0053